Path2Models BMID000000142781: Phenylalanine, tyrosine and tryptophan biosynthesis
Organism: Pseudanabaena sp. PCC 7367
29 reactions and 19 genes.
The model assigns no subsystems; reactions are grouped by the KEGG pathway of their KEGG reaction, so a group may be only a fragment of its pathway. Arrows are two-way because the pipeline did not curate directions.

1. L-serine hydro-lyase [adding 1-C-(indol-3-yl)glycerol 3-phosphate; L-tryptophan and glyceraldehyde-3-phosphate-forming], EC 4.2.1.20
   H2O + D-glyceraldehyde 3-phosphate + L-tryptophan zwitterion <=> L-serine + (1S,2R)-1-C-(indol-3-yl)glycerol 3-phosphate(2-)  (intracellular)
   Genes: Pse7367_1509 or Pse7367_3531

2. (1S,2R)-1-C-(indol-3-yl)glycerol 3-phosphate D-glyceraldehyde-3-phosphate-lyase, EC 4.1.2.8, 4.2.1.20
   indole + D-glyceraldehyde 3-phosphate <=> (1S,2R)-1-C-(indol-3-yl)glycerol 3-phosphate(2-)  (intracellular)
   Genes: Pse7367_1509

3. 1-(2-Carboxyphenylamino)-1-deoxy-D-ribulose-5-phosphate carboxy-lyase(cyclizing), EC 4.1.1.48
   H(+) + 1-(2-carboxylatophenylamino)-1-deoxy-D-ribulose 5-phosphate(3-) <=> CO(2) + H2O + (1S,2R)-1-C-(indol-3-yl)glycerol 3-phosphate(2-)  (intracellular)
   Genes: Pse7367_3546

4. prephenate hydro-lyase (decarboxylating; phenylpyruvate-forming), EC 1.3.1.12, 4.2.1.51, 4.2.1.91
   H(+) + prephenate <=> CO(2) + H2O + keto-phenylpyruvate  (intracellular)
   Genes: Pse7367_2454

5. L-arogenate hydro-lyase (decarboxylating; L-phenylalanine-forming), EC 4.2.1.51, 4.2.1.91
   H(+) + L-arogenate(1-) <=> CO(2) + H2O + L-phenylalanine  (intracellular)
   Genes: Pse7367_2454

6. L-arogenate:NADP+ oxidoreductase, EC 1.3.1.43, 1.3.1.78, 1.3.1.79
   CO(2) + NADPH + L-tyrosine zwitterion <=> NADP(+) + L-arogenate(1-)  (intracellular)
   Genes: Pse7367_1830

7. L-arogenate:NAD+ oxidoreductase, EC 1.3.1.43, 1.3.1.79
   NADH(2-) + CO(2) + L-tyrosine zwitterion <=> L-arogenate(1-) + NAD(+)  (intracellular)
   Genes: Pse7367_1830

8. L-phenylalanine:NAD+ oxidoreductase (deaminating), EC 1.4.1.20, 1.4.1.9
   H2O + NAD(+) + L-phenylalanine <=> H(+) + NADH(2-) + NH4(+) + keto-phenylpyruvate  (intracellular)
   Genes: Pse7367_0814 or Pse7367_1327

9. shikimate:NAD+ 3-oxidoreductase, EC 1.1.1.-, 1.1.1.25, 1.1.1.282
   H(+) + NADH(2-) + 3-Dehydroshikimate <=> shikimate + NAD(+)  (intracellular)
   Genes: Pse7367_2780

10. ATP:shikimate 3-phosphotransferase, EC 2.7.1.71
   H(+) + 3-phosphoshikimate + ADP <=> ATP + shikimate  (intracellular)
   Genes: Pse7367_2756

11. Shikimate:NADP+ 3-oxidoreductase, EC 1.1.1.25, 1.1.1.282
   H(+) + NADPH + 3-Dehydroshikimate <=> NADP(+) + shikimate  (intracellular)
   Genes: Pse7367_2780

12. Shikimate:pyrroloquinoline-quinone 3-oxidoreductase, EC 1.1.5.8, 1.1.99.25
   3-Dehydroshikimate + pyrroloquinoline quinol(3-) <=> pyrroloquinoline quinone + shikimate  (intracellular)
   Genes: Pse7367_2780

13. chorismate pyruvate-lyase (amino-accepting; anthranilate-forming), EC 4.1.3.27
   H(+) + anthranilate + H2O + pyruvate <=> NH4(+) + chorismate(2-)  (intracellular)
   Genes: Pse7367_0856 or Pse7367_3190

14. 5-O-(1-Carboxyvinyl)-3-phosphoshikimate phosphate-lyase (chorismate-forming), EC 4.2.3.5
   chorismate(2-) + phosphate <=> 5-O-(1-carboxylatovinyl)-3-phosphonatoshikimate  (intracellular)
   Genes: Pse7367_3071

15. Phosphoenolpyruvate:3-phosphoshikimate 5-O-(1-carboxyvinyl)-transferase, EC 2.5.1.19
   3-phosphoshikimate + phosphoenolpyruvate <=> 5-O-(1-carboxylatovinyl)-3-phosphonatoshikimate + phosphate  (intracellular)
   Genes: Pse7367_2315

16. Chorismate pyruvate-lyase (amino-accepting), EC 4.1.3.27
   H(+) + anthranilate + pyruvate + L-glutamate <=> chorismate(2-) + L-glutamine zwitterion  (intracellular)
   Genes: Pse7367_0856 or Pse7367_3190

17. Chorismate pyruvatemutase, EC 5.4.99.5
   chorismate(2-) <=> prephenate  (intracellular)
   Genes: Pse7367_2636

18. L-Phenylalanine:oxygen oxidoreductase (deaminating), EC 1.4.3.2
   H2O + dioxygen + L-phenylalanine <=> NH4(+) + keto-phenylpyruvate + hydrogen peroxide  (intracellular)
   Genes: Pse7367_0814 or Pse7367_1327

19. L-Tyrosine:oxygen oxidoreductase (deaminating), EC 1.4.3.2
   H(+) + H2O + dioxygen + L-tyrosine zwitterion <=> H(+) + NH4(+) + 3-(4-hydroxyphenyl)pyruvate + hydrogen peroxide  (intracellular)
   Genes: Pse7367_0814 or Pse7367_1327

20. L-tyrosine:2-oxoglutarate aminotransferase, EC 2.6.1.1, 2.6.1.5, 2.6.1.57, 2.6.1.9
   2-oxoglutarate + L-tyrosine zwitterion <=> 3-(4-hydroxyphenyl)pyruvate + L-glutamate  (intracellular)
   Genes: Pse7367_0814 or Pse7367_1327

21. L-tyrosine:pyruvate aminotransferase, EC 2.6.1.58
   pyruvate + L-tyrosine zwitterion <=> 3-(4-hydroxyphenyl)pyruvate + L-alanine zwitterion  (intracellular)
   Genes: Pse7367_0814 or Pse7367_1327

22. L-phenylalanine:pyruvate aminotransferase, EC 2.6.1.58
   pyruvate + L-phenylalanine <=> keto-phenylpyruvate + L-alanine zwitterion  (intracellular)
   Genes: Pse7367_0814 or Pse7367_1327

23. L-Phenylalanine:2-oxoglutarate aminotransferase, EC 2.6.1.1, 2.6.1.24, 2.6.1.42, 2.6.1.5, 2.6.1.57, 2.6.1.58, 2.6.1.60, 2.6.1.7, 2.6.1.9
   2-oxoglutarate + L-phenylalanine <=> keto-phenylpyruvate + L-glutamate  (intracellular)
   Genes: Pse7367_1327 or Pse7367_0814

24. L-serine hydro-lyase (adding indole; L-tryptophan-forming), EC 4.2.1.122, 4.2.1.20
   H2O + L-tryptophan zwitterion <=> indole + L-serine  (intracellular)
   Genes: Pse7367_3531 or Pse7367_1509

25. Phosphoenolpyruvate:D-erythrose-4-phosphate C-(1-carboxyvinyl)transferase (phosphate hydrolysing, 2-carboxy-2-oxoethyl-forming), EC 2.5.1.54, 4.1.2.15
   H2O + D-erythrose 4-phosphate(2-) + phosphoenolpyruvate <=> 7-phospho-2-dehydro-3-deoxy-D-arabino-heptonate + phosphate  (intracellular)
   Genes: Pse7367_2604

26. 2-Dehydro-3-deoxy-D-arabino-heptonate 7-phosphate phosphate-lyase (cyclyzing), EC 4.2.3.4, 4.6.1.3
   (-)-3-dehydroquinate + phosphate <=> 7-phospho-2-dehydro-3-deoxy-D-arabino-heptonate  (intracellular)
   Genes: Pse7367_3167

27. N-(5-Phospho-D-ribosyl)anthranilate:pyrophosphate phosphoribosyl-transferase, EC 2.4.2.18
   anthranilate + 5-phosphoribosyl diphosphate <=> diphosphate(3-) + N-(5-phosphonato-beta-D-ribosyl)anthranilate  (intracellular)
   Genes: Pse7367_1291

28. N-(5-Phospho-beta-D-ribosyl)anthranilate ketol-isomerase, EC 5.3.1.24
   N-(5-phosphonato-beta-D-ribosyl)anthranilate <=> 1-(2-carboxylatophenylamino)-1-deoxy-D-ribulose 5-phosphate(3-)  (intracellular)
   Genes: Pse7367_2828

29. 3-Dehydroquinate hydro-lyase, EC 4.2.1.10
   H2O + 3-Dehydroshikimate <=> (-)-3-dehydroquinate  (intracellular)
   Genes: Pse7367_1955